NAD metabolism in Escherichia coli O157 H7 str TW14588
Subsystem of AGORA2 Escherichia coli O157 H7 str TW14588, a genome-scale metabolic model of Escherichia coli O157 H7 str TW14588, version 2.01. It holds 18 reactions and 16 genes.

reaction | equation | compartment | EC | gene rule | PMID
ASPO1: L-aspartate oxidase | L-aspartate + H2O + O2 -> Hydrogen peroxide + Ammonium + Oxaloacetate | cytosol | 1.4.3.16 | ESCCO14588_RS11115 | -
ASPO5: L-aspartate oxidase | L-aspartate + Fumarate -> H+ + Iminoaspartate + Succinate | cytosol | 1.4.3.16 | - | -
QULNS: quinolinate synthase | Dihydroxyacetone phosphate + Iminoaspartate -> 2 H2O + phosphate + quinolinate(2-) | cytosol | 4.1.99.- | 502346.5.410.peg | -
NNDPR: Nicotinate-Nucleotide Diphosphorylase (Carboxylating) | 2 H+ + 5-Phospho-alpha-D-ribose 1-diphosphate + quinolinate(2-) -> CO2 + Nicotinate D-ribonucleotide + Diphosphate | cytosol | 2.4.2.19 | 502346.5.1152.peg | -
NNATr: Nicotinate-Nucleotide Adenylyltransferase | ATP + H+ + Nicotinate D-ribonucleotide -> Deamino-NAD+ + Diphosphate | cytosol | 2.7.7.1, 2.7.7.18 | 502346.5.519.peg | -
NADS1: NAD synthase (nh3) | ATP + Deamino-NAD+ + Ammonium -> AMP + H+ + NAD+ + Diphosphate | cytosol | 6.3.1.5, 6.3.5.1 | 502346.5.4954.peg | -
NNDMBRT: Nicotinate-nucleotide dimethylbenzimidazole phosphoribosyltransferase | 5,6-Dimethylbenzimidazole + Nicotinate D-ribonucleotide -> N1-(5-Phospho-alpha-D-ribosyl)-5,6-dimethylbenzimidazole + H+ + Nicotinate | cytosol | 2.4.2.21 | ESCCO14588_RS07690 | -
NAPRT: NAPRTase | H+ + Nicotinate + 5-Phospho-alpha-D-ribose 1-diphosphate -> Nicotinate D-ribonucleotide + Diphosphate | cytosol | 2.4.2.11 | ESCCO14588_RS25680 | -
NT5C: Nicotinate D-Ribonucleotide Phosphohydrolase | H2O + Nicotinate D-ribonucleotide -> Nicotinate D-ribonucleoside + phosphate | cytosol | 3.1.3.-, 3.1.3.5 | ESCCO14588_RS23240 | -
NP1_r: nucleotide phosphatase | H+ + Nicotinate + alpha-D-Ribose 1-phosphate <-> Nicotinate D-ribonucleoside + phosphate | cytosol | 2.4.2.1 | ESCCO14588_RS20375 | -
ASPO6: L-aspartate oxidase | L-aspartate + O2 -> Hydrogen peroxide + H+ + Iminoaspartate | cytosol | 1.4.3.16 | 502346.5.3837.peg | -
NADK: NAD Kinase | ATP + NAD+ -> ADP + H+ + NADP+ | cytosol | 2.7.1.23 | ESCCO14588_RS11295 | -
NADK2: NAD kinase (dTTP) | dTTP + NAD+ -> dTDP + H+ + NADP+ | cytosol | 2.7.1.23 | ESCCO14588_RS11295 | -
NMNAT: nicotinamide-nucleotide adenylyltransferase | ATP + H+ + NMN -> NAD+ + Diphosphate | cytosol | 2.7.7.1, 2.7.7.18 | ESCCO14588_RS20395 | -
NMNPH: NMN phosphatase | ADP + H+ + NMN -> ATP + N-Ribosylnicotinamide | cytosol | 3.1.3.2 | ESCCO14588_RS20395 | -
PNP: Purine-Nucleoside Phosphorylase | phosphate + N-Ribosylnicotinamide <-> H+ + Nicotinamide + alpha-D-Ribose 1-phosphate | cytosol | 2.4.2.-, 2.4.2.1 | ESCCO14588_RS20375 | -
NNAM: nicotinamidase | H2O + Nicotinamide -> Nicotinate + Ammonium | cytosol | 3.5.1.19 | ESCCO14588_RS06255 | -
THD1: NAD(P) transhydrogenase (B-specific) | NAD+ + NADPH <-> NADH + NADP+ | cytosol | 1.6.1.1 | ESCCO14588_RS18320 or ESCCO14588_RS05430 or ESCCO14588_RS05425 | -